Unassigned in Dorea formicigenerans ATCC 27755
Subsystem of AGORA 1.03 Dorea formicigenerans ATCC 27755, a genome-scale metabolic model of Dorea formicigenerans ATCC 27755. It holds 5 reactions and 7 genes.

1. Oxaloacetate Decarboxylase, EC 1.1.1.38, 1.1.1.40, 4.1.1.3
   H+ + Oxaloacetate -> CO2 + pyruvate  (cytosol)
   Genes: g.1356.peg.505 or g.1356.peg.208 or g.1356.peg.372

2. D-Glyceraldehyde:NAD+ Oxidoreductase Ec:1.2.1.3
   D-Glyceraldehyde + H2O + NAD+ <-> D-glycerate + 2 H+ + NADH  (cytosol)
   Genes: g.1356.peg.2897

3. ATP:(R)-Glycerate 3-Phosphotransferase Ec:2.7.1.31
   ATP + D-glycerate -> 3-Phospho-D-glycerate + ADP + H+  (cytosol)
   Genes: g.1356.peg.700 or g.1356.peg.1293

4. Isocitrate:NADP+ Oxidoreductase (Decarboxylating) Ec:1.1.1.42
   Isocitrate + NADP+ <-> oxalatosuccinate(3-) + H+ + NADPH  (cytosol)
   Genes: g.1356.peg.789

5. Oxalosuccinate:NADP+ Oxidoreductase (Decarboxylating) Ec:1.1.1.42
   oxalatosuccinate(3-) + H+ -> 2-Oxoglutarate + CO2  (cytosol)
   Genes: g.1356.peg.789

Genes: g.1356.peg.505, g.1356.peg.208, g.1356.peg.372, g.1356.peg.789, g.1356.peg.700, g.1356.peg.1293, g.1356.peg.2897